Lactobacillus_salivarius (ChildrenGutMicrobialGEMs): Reactions with no subsystem (part 2 of 3)
Organism: Ligilactobacillus salivarius
423 reactions.

- H+ + Malonyl-acyl-carrierprotein- + 12-methyl-tetra-decanoyl-ACP => CO2 + ACP + 14-methyl-3-oxo-hexa-decanoyl-ACP in the cyrosol. 12-methyl-tetra-decanoyl-ACP:malonyl-[acyl-carrier-protein] C-acyltransferase (decarboxylating) (EC 2.3.1.0), no gene assigned.
- H+ + NADPH + 14-methyl-3-oxo-hexa-decanoyl-ACP <=> NADP + 14-methyl-3-hydroxy-hexa-decanoyl-ACP in the cyrosol. 14-methyl-3-oxo-hexa-decanoyl-ACP:NADP+ oxidoreductase (EC 1.1.1.0), no gene assigned.
- 14-methyl-3-hydroxy-hexa-decanoyl-ACP => H2O + 14-methyl-trans-hexa-dec-2-enoyl-ACP in the cyrosol. 14-methyl-3-hydroxy-hexa-decanoyl-ACP hydro-lyase (EC 4.2.1.0), encoded by unknown gene.
- H+ + NADH + 14-methyl-trans-hexa-dec-2-enoyl-ACP => NAD + 14-methyl-hexa-decanoyl-ACP in the cyrosol. 14-methyl-trans-hexa-dec-2-enoyl-ACP:NAD+ oxidoreductase (A-specific) (EC 1.3.1.0), no gene assigned.
- H+ + NADPH + 5-methyl-3-oxo-hexanoyl-ACP <=> NADP + 5-methyl-3-hydroxy-hexanoyl-ACP in the cyrosol. 5-methyl-3-oxo-hexanoyl-ACP:NADP+ oxidoreductase (EC 1.1.1.0), no gene assigned.
- 5-methyl-3-hydroxy-hexanoyl-ACP => H2O + 5-methyl-trans-hex-2-enoyl-ACP in the cyrosol. 5-methyl-3-hydroxy-hexanoyl-ACP hydro-lyase (EC 4.2.1.0), encoded by unknown gene.
- H+ + NADH + 5-methyl-trans-hex-2-enoyl-ACP => NAD + 5-methyl-hexanoyl-ACP in the cyrosol. 5-methyl-trans-hex-2-enoyl-ACP:NAD+ oxidoreductase (A-specific) (EC 1.3.1.0), no gene assigned.
- H+ + Malonyl-acyl-carrierprotein- + 5-methyl-hexanoyl-ACP => CO2 + ACP + 7-methyl-3-oxo-octanoyl-ACP in the cyrosol. 5-methyl-hexanoyl-ACP:malonyl-[acyl-carrier-protein] C-acyltransferase (decarboxylating) (EC 2.3.1.0), no gene assigned.
- H+ + NADPH + 7-methyl-3-oxo-octanoyl-ACP <=> NADP + 7-methyl-3-hydroxy-octanoyl-ACP in the cyrosol. 7-methyl-3-oxo-octanoyl-ACP:NADP+ oxidoreductase (EC 1.1.1.0), no gene assigned.
- 7-methyl-3-hydroxy-octanoyl-ACP => H2O + 7-methyl-trans-oct-2-enoyl-ACP in the cyrosol. 7-methyl-3-hydroxy-octanoyl-ACP hydro-lyase (EC 4.2.1.0), encoded by unknown gene.
- H+ + NADH + 7-methyl-trans-oct-2-enoyl-ACP => NAD + 7-methyl-octanoyl-ACP in the cyrosol. 7-methyl-trans-oct-2-enoyl-ACP:NAD+ oxidoreductase (A-specific) (EC 1.3.1.0), no gene assigned.
- H+ + Malonyl-acyl-carrierprotein- + 7-methyl-octanoyl-ACP => CO2 + ACP + 9-methyl-3-oxo-decanoyl-ACP in the cyrosol. 7-methyl-octanoyl-ACP:malonyl-[acyl-carrier-protein] C-acyltransferase (decarboxylating) (EC 2.3.1.0), no gene assigned.
- H+ + NADPH + 9-methyl-3-oxo-decanoyl-ACP <=> NADP + 9-methyl-3-hydroxy-decanoyl-ACP in the cyrosol. 9-methyl-3-oxo-decanoyl-ACP:NADP+ oxidoreductase (EC 1.1.1.0), no gene assigned.
- 9-methyl-3-hydroxy-decanoyl-ACP => H2O + 9-methyl-trans-dec-2-enoyl-ACP in the cyrosol. 9-methyl-3-hydroxy-decanoyl-ACP hydro-lyase (EC 4.2.1.0), encoded by unknown gene.
- H+ + NADH + 9-methyl-trans-dec-2-enoyl-ACP => NAD + 9-methyl-decanoyl-ACP in the cyrosol. 9-methyl-trans-dec-2-enoyl-ACP:NAD+ oxidoreductase (A-specific) (EC 1.3.1.0), no gene assigned.
- H+ + Malonyl-acyl-carrierprotein- + 9-methyl-decanoyl-ACP => CO2 + ACP + 11-methyl-3-oxo-dodecanoyl-ACP in the cyrosol. 9-methyl-decanoyl-ACP:malonyl-[acyl-carrier-protein] C-acyltransferase (decarboxylating) (EC 2.3.1.0), no gene assigned.
- H+ + NADPH + 11-methyl-3-oxo-dodecanoyl-ACP <=> NADP + 11-methyl-3-hydroxy-dodecanoyl-ACP in the cyrosol. 11-methyl-3-oxo-dodecanoyl-ACP:NADP+ oxidoreductase (EC 1.1.1.0), no gene assigned.
- 11-methyl-3-hydroxy-dodecanoyl-ACP => H2O + 11-methyl-trans-dodec-2-enoyl-ACP in the cyrosol. 11-methyl-3-hydroxy-dodecanoyl-ACP hydro-lyase (EC 4.2.1.0), encoded by unknown gene.
- H+ + NADH + 11-methyl-trans-dodec-2-enoyl-ACP => NAD + 11-methyl-dodecanoyl-ACP in the cyrosol. 11-methyl-trans-dodec-2-enoyl-ACP:NAD+ oxidoreductase (A-specific) (EC 1.3.1.0), no gene assigned.
- H+ + Malonyl-acyl-carrierprotein- + 11-methyl-dodecanoyl-ACP => CO2 + ACP + 13-methyl-3-oxo-tetra-decanoyl-ACP in the cyrosol. 11-methyl-dodecanoyl-ACP:malonyl-[acyl-carrier-protein] C-acyltransferase (decarboxylating) (EC 2.3.1.0), no gene assigned.
- H+ + NADPH + 13-methyl-3-oxo-tetra-decanoyl-ACP <=> NADP + 13-methyl-3-hydroxy-tetra-decanoyl-ACP in the cyrosol. 13-methyl-3-oxo-tetra-decanoyl-ACP:NADP+ oxidoreductase (EC 1.1.1.0), no gene assigned.
- 13-methyl-3-hydroxy-tetra-decanoyl-ACP => H2O + 13-methyl-trans-tetra-dec-2-enoyl-ACP in the cyrosol. 13-methyl-3-hydroxy-tetra-decanoyl-ACP hydro-lyase (EC 4.2.1.0), encoded by unknown gene.
- H+ + NADH + 13-methyl-trans-tetra-dec-2-enoyl-ACP => NAD + 13-methyl-tetra-decanoyl-ACP in the cyrosol. 13-methyl-trans-tetra-dec-2-enoyl-ACP:NAD+ oxidoreductase (A-specific) (EC 1.3.1.0), no gene assigned.
- H+ + Malonyl-acyl-carrierprotein- + 13-methyl-tetra-decanoyl-ACP => CO2 + ACP + 15-methyl-3-oxo-hexa-decanoyl-ACP in the cyrosol. 13-methyl-tetra-decanoyl-ACP:malonyl-[acyl-carrier-protein] C-acyltransferase (decarboxylating) (EC 2.3.1.0), no gene assigned.
- H+ + NADPH + 15-methyl-3-oxo-hexa-decanoyl-ACP <=> NADP + 15-methyl-3-hydroxy-hexa-decanoyl-ACP in the cyrosol. 15-methyl-3-oxo-hexa-decanoyl-ACP:NADP+ oxidoreductase (EC 1.1.1.0), no gene assigned.
- 15-methyl-3-hydroxy-hexa-decanoyl-ACP => H2O + 15-methyl-trans-hexa-dec-2-enoyl-ACP in the cyrosol. 15-methyl-3-hydroxy-hexa-decanoyl-ACP hydro-lyase (EC 4.2.1.0), encoded by unknown gene.
- H+ + NADH + 15-methyl-trans-hexa-dec-2-enoyl-ACP => NAD + 15-methyl-hexa-decanoyl-ACP in the cyrosol. 15-methyl-trans-hexa-dec-2-enoyl-ACP:NAD+ oxidoreductase (A-specific) (EC 1.3.1.0), no gene assigned.
- CTP + 1,2-dioctadecanoyl-sn-glycerol 3-phosphate <=> PPi + CDP-1,2-dioctadecanoylglycerol in the cyrosol. CDP-diacylglycerol synthetase (n-C18:0) (EC 2.7.7.41), no gene assigned.
- Glycerol-3-phosphate + CDP-1,2-dioctadecanoylglycerol <=> CMP + Phosphatidylglycerophosphate dioctadecanoyl in the cyrosol. Phosphatidylglycerol synthase (n-C18:0) (EC 2.7.8.5), no gene assigned.
- ATP + 1,2-Diacyl-sn-glycerol dioctadecanoyl <=> ADP + 1,2-dioctadecanoyl-sn-glycerol 3-phosphate in the cyrosol. diacylglycerol kinase (n-C18:0) (EC 2.7.1.107), no gene assigned.
- 1-octadecanoyl-sn-glycerol 3-phosphate + strcoa => CoA + 1,2-dioctadecanoyl-sn-glycerol 3-phosphate in the cyrosol. stearoyl-1-acylglycerol-3-phosphate O-acyltransferase (EC 2.3.1.51), no gene assigned.
- H+ + NADPH + O2 + strcoa => 2 H2O + NADP + Octadecenoyl-CoA in the cyrosol. stearoyl-CoA desaturase (n-C18:0CoA -> n-C18:1CoA) (EC 1.14.19.1), encoded by unknown gene.
- 8 CoA + 8 H2O + 8 NAD + 7 O2 + Octadecenoyl-CoA => 8 H+ + 9 Acetyl-CoA + 8 NADH + 7 H2O2 in the cyrosol. Fatty acid oxidation (double bond on odd num. carbon), peroxisomal, encoded by unknown gene.
- Acetyl-CoA + Maltose => CoA + Acetyl-maltose in the cyrosol. Acetyl-CoA:maltose O-acetyltransferase (EC 2.3.1.79), no gene assigned.
- Acetyl-CoA + Carboxybiotin-carboxyl-carrier protein => Malonyl-CoA + Holo-[carboxylase] in the cyrosol. Acetyl-CoA:carbon-dioxide ligase (ADP-forming) (EC 6.4.1.2), no gene assigned.
- ATP + Holo-[carboxylase] + H2CO3 <=> H+ + ADP + Phosphate + Carboxybiotin-carboxyl-carrier protein in the cyrosol. biotin-carboxyl-carrier-protein:carbon-dioxide ligase (ADP-forming) (EC 6.3.4.14), no gene assigned.
- Glycerol-3-phosphate + Palmitoyl-ACP => ACP + 1-hexadecanoyl-sn-glycerol 3-phosphate in the cyrosol. glycerol-3-phosphate acyltransferase (C16:0) (EC 2.3.1.15), no gene assigned.
- Glycerol-3-phosphate + Octadecanoyl-ACP => ACP + 1-octadecanoyl-sn-glycerol 3-phosphate in the cyrosol. glycerol-3-phosphate acyltransferase (C18:0) (EC 2.3.1.15), no gene assigned.
- H+ [extracellular] + Glycerol-3-phosphate [extracellular] <=> H+ [cyrosol] + Glycerol-3-phosphate [cyrosol]. glycerol-3-phosphate transport in via proton symport, no gene assigned.
- Glycerol-3-phosphate + CDP-1,2-dioctadec-11-enoylglycerol <=> CMP + Phosphatidylglycerophosphate dioctadec-11-enoyl in the cyrosol. Phosphatidylglycerol synthase (n-C18:1) (EC 2.7.8.5), no gene assigned.
- Menaquinone 8 + Glycerol-3-phosphate => Menaquinol 8 + Glycerone-phosphate in the cyrosol. glycerol-3-phosphate dehydrogenase (menaquinone-8) (EC 1.1.99.5), no gene assigned.
- Phosphoenolpyruvate + Glycerone <=> Pyruvate + Glycerone-phosphate in the cyrosol. Phosphoenolpyruvate:glycerone phosphotransferase (EC 2.7.1.121), no gene assigned.
- Phosphoenolpyruvate [cyrosol] + CELB [extracellular] <=> Pyruvate [cyrosol] + cellobiose 6-phoshate [cyrosol]. cellobiose transport via PEP:Pyr PTS, no gene assigned.
- Phosphoenolpyruvate [cyrosol] + Dulcose [extracellular] <=> Pyruvate [cyrosol] + Galactitol 1-phosphate [cyrosol]. Galactitol transport via PEP:Pyr PTS, no gene assigned.
- Phosphoenolpyruvate [cyrosol] + D-Glucose [extracellular] <=> Pyruvate [cyrosol] + D-glucose-6-phosphate [cyrosol]. Glucose-phosphotransferase (PTS) system, no gene assigned.
- Phosphoenolpyruvate [cyrosol] + D-Fructose [extracellular] <=> Pyruvate [cyrosol] + D-fructose-1-phosphate [cyrosol]. D-fructose transport via PEP:Pyr PTS, no gene assigned.
- Phosphoenolpyruvate [cyrosol] + Salicin [extracellular] <=> Pyruvate [cyrosol] + Salicin-6P [cyrosol]. salicin transport via PEP:Pyr PTS, no gene assigned.
- Phosphoenolpyruvate [cyrosol] + D-Mannitol [extracellular] <=> Pyruvate [cyrosol] + D-mannitol-1-phosphate [cyrosol]. mannitol transport via PEP:Pyr PTS, no gene assigned.
- Phosphoenolpyruvate [cyrosol] + Sorbitol [extracellular] <=> Pyruvate [cyrosol] + Sorbitol 6-phosphate [cyrosol]. D-sorbitol transport via PEP:Pyr PTS, no gene assigned.
- Phosphoenolpyruvate [cyrosol] + GLUM [extracellular] <=> Pyruvate [cyrosol] + D-Glucosamine phosphate [cyrosol]. D-glucosamine transport via PEP:Pyr PTS, no gene assigned.
- ALCTT + TPP <=> Pyruvate + 2-Hydroxyethyl-ThPP in the cyrosol. 2-Acetolactate pyruvate-lyase (carboxylating) (EC 2.2.1.6), no gene assigned.
- Phosphoenolpyruvate [cyrosol] + N-Acetyl-D-glucosamine [extracellular] <=> N-Acetyl-D-glucosamine 6-phosphate [cyrosol] + Pyruvate [cyrosol]. N-Acetyl-D-glucosamine transport via PEP:Pyr PTS, no gene assigned.
- Phosphoenolpyruvate [cyrosol] + TRHL [extracellular] <=> Pyruvate [cyrosol] + Trehalose 6-phosphate [cyrosol]. trehalose transport via PEP:Pyr PTS (EC 2.7.1.69), no gene assigned.
- Phosphoenolpyruvate [cyrosol] + D-Mannose [extracellular] <=> Pyruvate [cyrosol] + D-mannose-6-phosphate [cyrosol]. D-mannose transport via PEP:Pyr PTS, no gene assigned.
- Phosphoenolpyruvate [cyrosol] + Sucrose [extracellular] <=> Pyruvate [cyrosol] + 6-Phosphosucrose [cyrosol]. sucrose transport via PEP:Pyr PTS, no gene assigned.
- Phosphoenolpyruvate [cyrosol] + Maltose [extracellular] <=> Pyruvate [cyrosol] + maltose-6-phosphate [cyrosol]. maltose transport via PEP:Pyr PTS, no gene assigned.
- Phosphoenolpyruvate [cyrosol] + Ursin [extracellular] <=> Pyruvate [cyrosol] + Arbutin-6P [cyrosol]. arbutin transport via PEP:Pyr PTS, no gene assigned.
- H2O + Arbutin-6P <=> D-glucose-6-phosphate + Quinol in the cyrosol. Arbutin 6-phosphate glucohydrolase (EC 3.2.1.86), no gene assigned.
- D-glucose-6-phosphate <=> D-fructose-6-phosphate in the cyrosol. D-Glucose-6-phosphate ketol-isomerase (EC 5.3.1.9), no gene assigned.
- D-mannose-6-phosphate <=> D-fructose-6-phosphate in the cyrosol. D-Mannose-6-phosphate ketol-isomerase (EC 5.3.1.8), no gene assigned.
- NAD + D-mannitol-1-phosphate <=> H+ + NADH + D-fructose-6-phosphate in the cyrosol. D-Mannitol-1-phosphate:NAD+ 5-oxidoreductase (EC 1.1.1.17), no gene assigned.
- ATP + D-Fructose <=> ADP + D-fructose-6-phosphate in the cyrosol. ATP:D-fructose 6-phosphotransferase (EC 2.7.1.1), no gene assigned.
- NADP + D-glucose-6-phosphate <=> H+ + NADPH + 6-phospho-D-glucono-1-5-lactone in the cyrosol. D-Glucose-6-phosphate:NADP+ 1-oxoreductase (EC 1.1.1.49), no gene assigned.
- H2O + Salicin-6P => D-glucose-6-phosphate + Saligenin in the cyrosol. Salicin 6-phosphate glucohydrolase (EC 3.2.1.86), no gene assigned.
- H2O + cellobiose 6-phoshate => D-Glucose + D-glucose-6-phosphate in the cyrosol. 6-Phospho-beta-D-glucosyl-(1,4)-D-gluxose glucohydrolase (EC 3.2.1.86), no gene assigned.
- H2O + Glycerone-phosphate => H+ + Phosphate + Glycerone in the cyrosol. Glycerone phosphate phosphohydrolase (alkaline optimum) (EC 3.1.3.1), no gene assigned.
- Fumarate + Menaquinol 8 <=> Succinate + Menaquinone 8 in the cyrosol. fumarate reductase (EC 1.3.99.1), no gene assigned.
- Fumarate + 2-Demethylmenaquinol 8 <=> Succinate + 2-Demethylmenaquinone 8 in the cyrosol. fumarate reductase (EC 1.3.99.1), no gene assigned.
- Succinate + Ubiquinone-8 <=> Fumarate + Ubiquinol-8 in the cyrosol. succinate dehydrogenase (irreversible) (EC 1.3.5.1), no gene assigned.
- 3 Fumarate + ProtoporphyrinogenIX => 3 Succinate + Protoporphyrin in the cyrosol. protoporphyrinogen oxidase (anaerobic) (EC 1.3.3.4), encoded by unknown gene.
- H+ + NADH + 2-Demethylmenaquinone 8 => NAD + 2-Demethylmenaquinol 8 in the cyrosol. NADH dehydrogenase (demethylmenaquinone-8 & 0 protons) (EC 1.6.5.2), no gene assigned.
- Glycerol-3-phosphate + 2-Demethylmenaquinone 8 => Glycerone-phosphate + 2-Demethylmenaquinol 8 in the cyrosol. glycerol-3-phosphate dehydrogenase (demethylmenaquinone-8) (EC 1.1.5.3), no gene assigned.
- 2-Demethylmenaquinone 8 + S-Adenosyl-L-methionine => H+ + Menaquinone 8 + S-Adenosyl-homocysteine in the cyrosol. S-adenosylmethione:2-demethylmenaquinone methyltransferase, encoded by unknown gene.
- H+ + Menaquinone 8 + NADH => Menaquinol 8 + NAD in the cyrosol. NADH dehydrogenase (menaquinone-8 & 0 protons) (EC 1.6.5.3), no gene assigned.
- 2 H+ [cyrosol] + Menaquinol 8 [cyrosol] + 0.5 O2 [cyrosol] => H2O [cyrosol] + Menaquinone 8 [cyrosol] + 2 H+ [extracellular]. cytochrome oxidase bd (menaquinol-8: 2 protons), no gene assigned.
- Menaquinone 8 + L-Lactate => Menaquinol 8 + Pyruvate in the cyrosol. L-Lactate dehydrogenase (menaquinone) (EC 1.1.2.3), no gene assigned.
- Menaquinone 8 + S-Dihydroorotate => Menaquinol 8 + Orotate in the cyrosol. dihydroorotic acid (menaquinone-8) (EC 1.3.3.1), no gene assigned.
- Glycerol-3-phosphate + CDP-1,2-ditetradec-7-enoylglycerol <=> CMP + Phosphatidylglycerophosphate ditetradec-7-enoyl in the cyrosol. Phosphatidylglycerol synthase (n-C14:1) (EC 2.7.8.5), no gene assigned.
- Glycerol-3-phosphate + Octadecenoyl-ACP => ACP + 1-octadec-11-enoyl-sn-glycerol 3-phosphate in the cyrosol. glycerol-3-phosphate acyltransferase (C18:1) (EC 2.3.1.15), no gene assigned.
- 1-octadec-11-enoyl-sn-glycerol 3-phosphate + Octadecenoyl-ACP => ACP + 1,2-dioctadec-11-enoyl-sn-glycerol 3-phosphate in the cyrosol. 1-octadec-7-enoyl-sn-glycerol 3-phosphate O-acyltransferase (n-C18:1) (EC 2.3.1.51), no gene assigned.
- CTP + 1,2-dioctadec-11-enoyl-sn-glycerol 3-phosphate <=> PPi + CDP-1,2-dioctadec-11-enoylglycerol in the cyrosol. CDP-diacylglycerol synthetase (n-C18:1) (EC 2.7.7.41), no gene assigned.
- ATP + 1,2-Diacyl-sn-glycerol dioctadec-11-enoyl <=> ADP + 1,2-dioctadec-11-enoyl-sn-glycerol 3-phosphate in the cyrosol. diacylglycerol kinase (n-C18:1) (EC 2.7.1.107), no gene assigned.
- Glycerol-3-phosphate + Myristoyl-ACP => ACP + 1-tetradecanoyl-sn-glycerol 3-phosphate in the cyrosol. glycerol-3-phosphate acyltransferase (C14:0) (EC 2.3.1.15), no gene assigned.
- Glycerol-3-phosphate + Ubiquinone-8 => Glycerone-phosphate + Ubiquinol-8 in the cyrosol. glycerol-3-phosphate dehydrogenase (ubiquinone-8) (EC 1.1.5.3), no gene assigned.
- Glycerol-3-phosphate + CDP-1,2-didodecanoylglycerol <=> CMP + Phosphatidylglycerophosphate didodecanoyl in the cyrosol. Phosphatidylglycerol synthase (n-C12:0) (EC 2.7.8.5), no gene assigned.
- Glycerol-3-phosphate + Tetradecenoyl-ACP => ACP + 1-tetradec-7-enoyl-sn-glycerol 3-phosphate in the cyrosol. glycerol-3-phosphate acyltransferase (C14:1) (EC 2.3.1.15), no gene assigned.
- Tetradecenoyl-ACP + 1-tetradec-7-enoyl-sn-glycerol 3-phosphate => ACP + 1,2-ditetradec-7-enoyl-sn-glycerol 3-phosphate in the cyrosol. 1-tetradec-7-enoyl-sn-glycerol 3-phosphate O-acyltransferase (n-C14:1) (EC 2.3.1.51), no gene assigned.
- CTP + 1,2-ditetradec-7-enoyl-sn-glycerol 3-phosphate <=> PPi + CDP-1,2-ditetradec-7-enoylglycerol in the cyrosol. CDP-diacylglycerol synthetase (n-C14:1) (EC 2.7.7.41), no gene assigned.
- ATP + 1,2-Diacyl-sn-glycerol ditetradec-7-enoyl <=> ADP + 1,2-ditetradec-7-enoyl-sn-glycerol 3-phosphate in the cyrosol. diacylglycerol kinase (n-C14:1) (EC 2.7.1.107), no gene assigned.
- Glycerol-3-phosphate + Dodecanoyl-ACP => ACP + 1-dodecanoyl-sn-glycerol 3-phosphate in the cyrosol. glycerol-3-phosphate acyltransferase (C12:0) (EC 2.3.1.15), no gene assigned.
- Dodecanoyl-ACP + 1-dodecanoyl-sn-glycerol 3-phosphate => ACP + 1,2-didodecanoyl-sn-glycerol 3-phosphate in the cyrosol. 1-tetradecanoyl-sn-glycerol 3-phosphate O-acyltransferase (n-C12:0) (EC 2.3.1.51), no gene assigned.
- ATP + 1,2-Diacyl-sn-glycerol didodecanoyl <=> ADP + 1,2-didodecanoyl-sn-glycerol 3-phosphate in the cyrosol. diacylglycerol kinase (n-C12:0) (EC 2.7.1.107), no gene assigned.
- CTP + 1,2-didodecanoyl-sn-glycerol 3-phosphate <=> PPi + CDP-1,2-didodecanoylglycerol in the cyrosol. CDP-diacylglycerol synthetase (n-C12:0) (EC 2.7.7.41), no gene assigned.
- Glycerol-3-phosphate + CDP-1,2-dihexadec-9-enoylglycerol <=> CMP + Phosphatidylglycerophosphate dihexadec-9-enoyl in the cyrosol. Phosphatidylglycerol synthase (n-C16:1) (EC 2.7.8.5), no gene assigned.
- Glycerol-3-phosphate + Hexadecenoyl-ACP => ACP + 1-hexadec-9-enoyl-sn-glycerol 3-phosphate in the cyrosol. glycerol-3-phosphate acyltransferase (C16:1) (EC 2.3.1.15), no gene assigned.
- Hexadecenoyl-ACP + 1-hexadec-9-enoyl-sn-glycerol 3-phosphate => ACP + 1,2-dihexadec-9-enoyl-sn-glycerol 3-phosphate in the cyrosol. 1-hexadec-7-enoyl-sn-glycerol 3-phosphate O-acyltransferase (n-C16:1) (EC 2.3.1.51), no gene assigned.
- ATP + 1,2-Diacyl-sn-glycerol dihexadec-9-enoyl <=> ADP + 1,2-dihexadec-9-enoyl-sn-glycerol 3-phosphate in the cyrosol. diacylglycerol kinase (n-C16:1) (EC 2.7.1.107), no gene assigned.
- CTP + 1,2-dihexadec-9-enoyl-sn-glycerol 3-phosphate <=> PPi + CDP-1,2-dihexadec-9-enoylglycerol in the cyrosol. CDP-diacylglycerol synthetase (n-C16:1) (EC 2.7.7.41), no gene assigned.
- H+ + Glycerol-3-phosphate + ocdca => H2O + 2-octadecanoyl-sn-glycerol 3-phosphate in the cyrosol. Lysophospholipase L2 (2-acylglycerophosphotidate, n-C18:0) (EC 3.1.1.5), encoded by unknown gene.
- H+ + ocdca + 2-octadecanoyl-sn-glycerol 3-phosphate => H2O + 1,2-dioctadecanoyl-sn-glycerol 3-phosphate in the cyrosol. Phospholipase A1 (phosphatidate, n-C18:0) (periplasm) (EC 3.1.1.32), encoded by unknown gene.
- 2 Dianteisopentadecanoylphosphatidylglycerol <=> Glycerol + Anteisopentadecanoylcardiolipin (B. subtilis) in the cyrosol. anteisopentadecanoyl-cardiolipin synthase, no gene assigned.
- Glycerol [cyrosol] <=> Glycerol [extracellular]. glycerol transport in/out via diffusion reversible, no gene assigned.
- 2 Phosphatidylglycerol ditetradecanoyl <=> Glycerol + Myristoylcardiolipin (B. subtilis) in the cyrosol. myristoyl-cardiolipin synthase, no gene assigned.
- 2 Diisohexadecanoylphosphatidylglycerol <=> Glycerol + Isohexadecanoylcardiolipin (B. subtilis) in the cyrosol. isohexadecanoyl-cardiolipin synthase, no gene assigned.
- 2 Diisotetradecanoylphosphatidylglycerol <=> Glycerol + Isotetradecanoylcardiolipin (B. subtilis) in the cyrosol. isotetradecanoyl-cardiolipin synthase, no gene assigned.
- 2 Phosphatidylglycerol dioctadecanoyl <=> Glycerol + Stearoylcardiolipin (B. subtilis) in the cyrosol. stearoyl-cardiolipin synthase, no gene assigned.
- L-Serine + CDP-1,2-dianteisoheptadecanoylglycerol => H+ + CMP + Dianteisoheptadecanoylphosphatidylserine in the cyrosol. anteisoheptadecanoyl-CDPdiacylglycerol-serine O-phosphatidyltransferase (EC 2.7.8.8), encoded by unknown gene.
- 2 H+ + Dianteisoheptadecanoylphosphatidylserine => CO2 + Dianteisoheptadecanoylphosphatidylethanolamine in the cyrosol. anteisoheptadecanoyl-phosphatidylserine decarboxylase (EC 4.1.1.65), encoded by unknown gene.
- ATP + 1,2-Dianteisoheptadecanoyl-sn-glycerol <=> ADP + 1,2-dianteisoheptadecanoyl-sn-glycerol 3-phosphate in the cyrosol. anteisoheptadecanoyl-Diacylglycerol kinase (EC 2.7.1.107), no gene assigned.
- H+ + NADPH + 4-methyl-3-oxo-pentanoyl-ACP <=> NADP + 4-methyl-3-hydroxy-pentanoyl-ACP in the cyrosol. 4-methyl-3-oxo-pentanoyl-ACP:NADP+ oxidoreductase (EC 1.1.1.0), no gene assigned.
- H+ + NADPH + 12-methyl-3-oxo-tridecanoyl-ACP <=> NADP + 12-methyl-3-hydroxy-tridecanoyl-ACP in the cyrosol. 12-methyl-3-oxo-tridecanoyl-ACP:NADP+ oxidoreductase (EC 1.1.1.0), no gene assigned.
- ATP [cyrosol] + H2O [cyrosol] + Phosphate [extracellular] <=> H+ [cyrosol] + ADP [cyrosol] + 2 Phosphate [cyrosol]. Orthophosphate-ABC transport (EC 3.6.3.27), no gene assigned.
- H+ + hexadecanoyl-acp + Malonyl-acyl-carrierprotein- => CO2 + ACP + 3-Oxooctodecanoyl-ACP in the cyrosol. 3-Oxooctodecanoyl-ACP:malonyl-[acyl-carrier-protein] C-acyltransferase (decarboxylating) (EC 2.3.1.0), no gene assigned.
- H+ + NADPH + 3-Oxooctodecanoyl-ACP <=> NADP + 3-Hydroxyoctodecanoyl-ACP in the cyrosol. 3-Hydroxyoctodecanoyl-ACP:NADP+ oxidoreductase (EC 1.1.1.0), no gene assigned.
- ATP [cyrosol] + H2O [cyrosol] + Gly-Tyr [extracellular] => ADP [cyrosol] + Phosphate [cyrosol] + Gly-Tyr [cyrosol]. Gly-Try ABC transporters (EC 3.A.1.5.-), no gene assigned.
- H2O + 1,3-Bisphospho-D-glycerate => 2 H+ + Phosphate + 3-Phosphoglycerate in the cyrosol. 3-Phospho-D-glyceroyl phosphate phosphohydrolase (EC 3.6.1.7), no gene assigned.
- ATP [cyrosol] + H2O [cyrosol] + Spermidine [extracellular] => H+ [cyrosol] + ADP [cyrosol] + Phosphate [cyrosol] + Spermidine [cyrosol]. Spermidine-ABC transport (EC 3.6.3.31), no gene assigned.
- S-Ribosylhomocysteine => 4-5-dihydroxy-2-3-pentanedione + Homocysteine in the cyrosol. S-(5-deoxy-D-ribos-5-yl)-L-homocysteine homocysteine-lyase (EC 4.4.1.21), no gene assigned.
- Homocysteine + L-Serine <=> H2O + Cystathionine in the cyrosol. L-Serine hydro-lyase (adding homocysteine) (EC 4.2.1.22), no gene assigned.
- TTP + NAD <=> NADP + dTDP in the cyrosol. NAD kinase (dTTP) (EC 2.7.1.23), no gene assigned.
- H+ [extracellular] + D-Serine [extracellular] <=> H+ [cyrosol] + D-Serine [cyrosol]. D-serine transport in/out via proton symport (EC 2.A.3.1.-), no gene assigned.
- H+ [extracellular] + L-Lysine [extracellular] <=> H+ [cyrosol] + L-Lysine [cyrosol]. L-lysine reversible transport via proton symport, no gene assigned.
- H+ [extracellular] + K+ [cyrosol] <=> H+ [cyrosol] + K+ [extracellular]. potassium transport out via proton antiport (EC 2.A.37.-.-), no gene assigned.
- ATP [cyrosol] + H2O [cyrosol] + Cys-Gly [extracellular] => H+ [cyrosol] + ADP [cyrosol] + Phosphate [cyrosol] + Cys-Gly [cyrosol]. Dipeptide transport via ABC system (cgly) (EC 3.6.3.23), no gene assigned.
- Myristoyllipoteichoic acid (n=24), linked, unsubstituted + 24 UDP-N-acetylglucosamine <=> 24 UDP + Myristoyllipoteichoic acid (n=24), linked, N-acetyl-D-glucosamine in the cyrosol. myristoyl-lipoteichoic acid synthesis (n=24), linked, N-acetylglucosamine substituted (EC 2.7.8.-), no gene assigned.
- ATP + Undecaprenyl-diphospho-N-acetylmuramoyl--N-acetylglucosamine-L-ala-D-glu-meso-2-6-diaminopimeloyl-D-ala-D-ala + NH3 => H+ + ADP + Phosphate + Undecaprenyl-diphospho-N-acetylmuramoyl-(N-acetylglucosamine)-L-alanyl-D-glutaminyl-meso-2,6-diaminopimeloyl-D-alanyl-D-alanine in the cyrosol. Undecaprenyl-diphospho-N-acetylmuramoyl-(N-acetylglucosamine)- (EC 6.3.1.2), no gene assigned.
- H+ + NADH + trans-Octodec-2-enoyl-ACP => NAD + Octodecanoyl-ACP in the cyrosol. trans-Octodec-2-enoyl-ACP:NAD+ oxidoreductase (A-specific) (EC 1.3.1.0), no gene assigned.
- H+ + ALCTT => CO2 + ACTN in the cyrosol. 2-Acetolactate carboxy-lyase (EC 4.1.1.5), no gene assigned.
- ATP [cyrosol] + H2O [cyrosol] + ala-L-glu-L [extracellular] => H+ [cyrosol] + ADP [cyrosol] + Phosphate [cyrosol] + ala-L-glu-L [cyrosol]. Dipeptide transport via ABC system (ala-glu) (EC 3.A.1.5.-), no gene assigned.
- ATP [cyrosol] + H2O [cyrosol] + L-Methionine [extracellular] => H+ [cyrosol] + ADP [cyrosol] + L-Methionine [cyrosol] + Phosphate [cyrosol]. L-Methionine ABC transport (EC 3.6.3.22), no gene assigned.
- H+ [extracellular] + XAN [extracellular] <=> H+ [cyrosol] + XAN [cyrosol]. Xanthine ion-coupled transport (EC 2.A.40.-.-), no gene assigned.
- ATP [cyrosol] + H2O [cyrosol] + gly-asp-L [extracellular] => H+ [cyrosol] + ADP [cyrosol] + Phosphate [cyrosol] + gly-asp-L [cyrosol]. Dipeptide transport via ABC system (gly-asp) (EC 3.6.3.23), no gene assigned.
- Na+ [extracellular] + L-Malate [extracellular] <=> Na+ [cyrosol] + L-Malate [cyrosol]. Na+/malate symporter, no gene assigned.
- H+ [extracellular] + L-Malate [extracellular] <=> H+ [cyrosol] + L-Malate [cyrosol]. L-malate transport in via proton symport (EC 2.A.56.-.-), no gene assigned.
- 2.5 H+ [cyrosol] + 0.5 O2 [cyrosol] + Ubiquinol-8 [cyrosol] => H2O [cyrosol] + 2.5 H+ [extracellular] + Ubiquinone-8 [cyrosol]. cytochrome oxidase bo3 (ubiquinol-8: 2.5 protons), no gene assigned.
- ATP [cyrosol] + H2O [cyrosol] + Ala-His [extracellular] => H+ [cyrosol] + ADP [cyrosol] + Phosphate [cyrosol] + Ala-His [cyrosol]. Dipeptide transport via ABC system (ala-his) (EC 3.6.3.23), no gene assigned.
- ATP [cyrosol] + H2O [cyrosol] + Gly-Leu [extracellular] => ADP [cyrosol] + Phosphate [cyrosol] + Gly-Leu [cyrosol]. Gly-Leu ABC transporters (EC 3.A.1.5.-), no gene assigned.
- ATP [cyrosol] + H2O [cyrosol] + ala-L-asp-L [extracellular] => H+ [cyrosol] + ADP [cyrosol] + Phosphate [cyrosol] + ala-L-asp-L [cyrosol]. Dipeptide transport via ABC system (ala-asp) (EC 3.6.3.23), no gene assigned.
- Isohexadecanoyllipoteichoic acid (n=24), linked, unsubstituted + 24 UDP-N-acetylglucosamine <=> 24 UDP + Isohexadecanoyllipoteichoic acid (n=24), linked, N-acetyl-D-glucosamine in the cyrosol. isohexadecanoyl-lipoteichoic acid synthesis (n=24), linked, N-acetylglucosamine substituted (EC 2.7.8.-), no gene assigned.
- ATP [cyrosol] + H2O [cyrosol] + L-Proline [extracellular] => H+ [cyrosol] + ADP [cyrosol] + Phosphate [cyrosol] + L-Proline [cyrosol]. L-Proline-ABC transport (EC 3.6.3.22), no gene assigned.
- Isopentenyldiphosphate + Geranylgeranyl diphosphate => PPi + pendp in the cyrosol. GGTT (EC 2.5.1.81), no gene assigned.
- Isopentenyldiphosphate + pendp => PPi + all-trans-Hexaprenyl diphosphate in the cyrosol. PPTT (EC 2.5.1.-), no gene assigned.
- Isopentenyldiphosphate + all-trans-Hexaprenyl diphosphate => all-trans-Heptaprenyl diphosphate + PPi in the cyrosol. trans-hexaprenyltranstransferase (EC 2.5.1.-), no gene assigned.
- Isopentenyldiphosphate + all-trans-Heptaprenyl diphosphate => Farnesylfarnesylgeraniol + PPi in the cyrosol. rxn12008 (EC 2.5.1.-), no gene assigned.
- Farnesylfarnesylgeraniol + H+ + 1-4-Dihydroxy-2-naphthoate => PPi + CO2 + 2-Demethylmenaquinol 8 in the cyrosol. 1,4-dihydroxy-2-naphthoate octaprenyltransferase (EC 2.5.1.74), encoded by unknown gene.
- NAD + Dihydrolipoamide <=> H+ + NADH + Lipoamide in the cyrosol. Dihydrolipoamide:NAD+ oxidoreductase (EC 1.8.1.4), no gene assigned.
- ATP [cyrosol] + H2O [cyrosol] + Ala-Gln [extracellular] => H+ [cyrosol] + ADP [cyrosol] + Phosphate [cyrosol] + Ala-Gln [cyrosol]. Dipeptide transport via ABC system (ala-gln) (EC 3.6.3.23), no gene assigned.
- H+ [extracellular] + L-Valine [extracellular] <=> H+ [cyrosol] + L-Valine [cyrosol]. L-valine transport in via proton symport, no gene assigned.
- H+ + NADH + 12-methyl-trans-tridec-2-enoyl-ACP => NAD + 12-methyl-tridecanoyl-ACP in the cyrosol. 12-methyl-trans-tridec-2-enoyl-ACP:NAD+ oxidoreductase (A-specific) (EC 1.3.1.0), no gene assigned.